One subsystem of Generated by homology with MetaCyc database (JunGeng/Microbiota-D3), a genome-scale metabolic model of Streptococcus parasanguinis ATCC 15912: 7 reactions and 7 genes.

1. 6-phosphofructokinase;6-phosphofructose kinase, EC 2.7.1.11
   ATP + beta-D-fructofuranose 6-phosphate => ADP + beta-D-fructose 1,6-bisphosphate + H+  (system)
   Genes: pfkA
   Rhea 16110; KEGG R00756

2. fructose-bisphosphate aldolase;fructose-1,6-bisphosphate aldolase;D-fructose-1,6-bisphosphate D-glyceraldehyde-3-phosphate-lyase (glycerone-phosphate-forming);fructose bisphosphate aldolase;D-fructose 1,6-bisphosphate aldolase, EC 4.1.2.13
   beta-D-fructose 1,6-bisphosphate <=> glycerone phosphate + D-glyceraldehyde 3-phosphate  (system)
   Genes: HMPREF0833_RS09465
   Rhea 14732; KEGG R01068

3. triose phosphate isomerase;D-glyceraldehyde-3-phosphate aldose-ketose-isomerase;triosephosphate isomerase;triose-phosphate isomerase, EC 5.3.1.1
   D-glyceraldehyde 3-phosphate <=> glycerone phosphate  (system)
   Genes: tpiA
   Rhea 18588; KEGG R01015

4. glyceraldehyde-3-phosphate dehydrogenase;NAD-dependent glyceraldehyde-3-phosphate dehydrogenase;NAD+-dependent glyceraldehyde-3-phosphate dehydrogenase;glyceraldehyde 3-phosphate dehydrogenase, EC 1.2.1.12
   D-glyceraldehyde 3-phosphate + NAD+ + phosphate <=> 3-phospho-D-glyceroyl-phosphate + NADH + H+  (system)
   Genes: gap
   Rhea 10303; KEGG R01061

5. phosphoglycerate kinase;3-phosphoglycerate kinase, EC 2.7.2.3
   ATP + 3-phospho-D-glycerate <=> ADP + 3-phospho-D-glyceroyl-phosphate  (system)
   Genes: HMPREF0833_RS06185
   Rhea 14804; KEGG R01512

6. enolase;phosphoglycerate enolase;phosphopyruvate hydratase, EC 4.2.1.11
   2-phospho-D-glycerate <=> phosphoenolpyruvate + H2O  (system)
   Genes: eno
   Rhea 10167; KEGG R00658

7. pyruvate kinase, EC 2.7.1.40
   ADP + phosphoenolpyruvate + H+ => ATP + pyruvate  (system)
   Genes: pyk
   Rhea 18157; KEGG R00200

Subsystem: glycolysis IV (plant cytosol)